fatty acid synthesis in an organism or community that the file does not name
Subsystem of Model Exported from COBRA Toolbox (emilpaulitz/PCM), a genome-scale metabolic model of an organism or community that the file does not name. It holds 41 reactions and 20 genes.

1. A-CoA carboxylase, EC 6.4.1.2
   Adenosine 5-triphosphate + [FA0705] CoA 2:0 [Acetyl coenzyme A] + Bicarbonate -> Adenosine 5-diphosphate + Orthophosphate + H+, proton + [FA0705] CoA 3:1;O2 [Malonyl-Coenzyme A]  (chloroplast)
   Genes: (AtCg00500 and At2g38040 and At5g15530 and lcl_NC_052351.1_prot_XP_038882709.1_2765) or (AtCg00500 and At2g38040 and At5g16390 and lcl_NC_052351.1_prot_XP_038882709.1_2765)

2. enoyl-(acyl carrier protein) reductase, EC 1.3.1.9
   NADH + H+, proton + [FA0706] 4:1(2E)-acp [But-2-enoyl-(acyl-carrier-protein)] -> NAD+ + [FA0706] 4:0-acp [Butyryl-(acyl-carrier-protein)]  (chloroplast)
   Genes: LOC120071562 or lcl_NC_052350.1_prot_XP_038879825.1_1605 or lcl_NC_052350.1_prot_XP_038879826.1_1606

3. ketoacyl-(ACP) synthase I, EC 2.3.1.41
   H+, proton + Malonyl-acyl-carrier-protein + [FA0706] 4:0-acp [Butyryl-(acyl-carrier-protein)] -> CO2, carbon dioxide + holo-[acyl-carrier-protein] + [FA0706] 6:1;O-acp [3-Oxohexanoyl-(acyl-carrier-protein)]  (chloroplast)
   Genes: LOC120083380 or lcl_NC_052356.1_prot_XP_038895052.1_2087 or lcl_NC_052356.1_prot_XP_038895053.1_2088
   Evidence: PMID 21081696

4. malonyl-CoA:[acyl-carrier-protein] S-malonyltransferase, EC 2.3.1.39, 2.3.1.85, 2.3.1.86, 2.3.1.-
   [FA0705] CoA 3:1;O2 [Malonyl-Coenzyme A] + holo-[acyl-carrier-protein] <-> CoA + Malonyl-acyl-carrier-protein  (chloroplast)
   Genes: lcl_NC_052356.1_prot_XP_038893532.1_435

5. ketoacyl-(ACP) synthase I, EC 2.3.1.41
   H+, proton + Malonyl-acyl-carrier-protein + [FA0706] 6:0-acp [Hexanoyl-(acyl-carrier-protein)] -> CO2, carbon dioxide + holo-[acyl-carrier-protein] + [FA0706] 8:1;O-acp [3-Oxooctanoyl-(acyl-carrier-protein)]  (chloroplast)
   Genes: LOC120083380 or lcl_NC_052356.1_prot_XP_038895052.1_2087 or lcl_NC_052356.1_prot_XP_038895053.1_2088
   Evidence: PMID 21081696

6. Acyl-[acyl-carrier-protein]:malonyl-[acyl-carrier-protein] C-acyltransferase (decarboxylating), EC 2.3.1.41
   H+, proton + Malonyl-acyl-carrier-protein + Acetyl-[acyl-carrier protein] <-> CO2, carbon dioxide + holo-[acyl-carrier-protein] + [FA0706] 4:0-acp [Acetoacetyl-(acyl-carrier-protein)]  (chloroplast)
   Genes: LOC120083380 or lcl_NC_052356.1_prot_XP_038895052.1_2087 or lcl_NC_052356.1_prot_XP_038895053.1_2088

7. 3-oxoacyl-(acyl-carrier-protein) reductase, EC 1.1.1.100
   NADPH + H+, proton + [FA0706] 4:0-acp [Acetoacetyl-(acyl-carrier-protein)] -> NADP+ + [FA0706] 4:0;3OH-acp [(3R)-3-Hydroxybutanoyl-(acyl-carrier-protein)]  (chloroplast)

8. 3-hydroxyacyl-(acyl-carrier-protein) dehydratase, EC 4.2.1.59
   [FA0706] 4:0;3OH-acp [(3R)-3-Hydroxybutanoyl-(acyl-carrier-protein)] -> H2O, water + [FA0706] 4:1(2E)-acp [But-2-enoyl-(acyl-carrier-protein)]  (chloroplast)
   Genes: LOC120092139
   Evidence: PMID 19101548

9. decanoyl-[acyl-carrier protein] hydrolase, EC 3.1.2.21
   H2O, water + [FA0706] 10:0-acp [Decanoyl-(acyl-carrier-protein)] <-> H+, proton + holo-[acyl-carrier-protein] + Decanoic acid  (chloroplast)
   Genes: LOC120071362 or LOC120080246

10. enoyl-(acyl carrier protein) reductase, EC 1.3.1.9
   NADH + H+, proton + [FA0706] 6:1(2E)-acp [trans-Hex-2-enoyl-(acyl-carrier-protein)] -> NAD+ + [FA0706] 6:0-acp [Hexanoyl-(acyl-carrier-protein)]  (chloroplast)
   Genes: LOC120071562 or lcl_NC_052350.1_prot_XP_038879825.1_1605 or lcl_NC_052350.1_prot_XP_038879826.1_1606

11. enoyl-(acyl carrier protein) reductase, EC 1.3.1.9
   NADH + H+, proton + [FA0706] 8:1(2E)-acp [trans-Oct-2-enoyl-(acyl-carrier-protein)] -> NAD+ + [FA0706] 8:0-acp [Octanoyl-(acyl-carrier-protein)]  (chloroplast)
   Genes: LOC120071562 or lcl_NC_052350.1_prot_XP_038879825.1_1605 or lcl_NC_052350.1_prot_XP_038879826.1_1606

12. ketoacyl-(ACP) synthase I, EC 2.3.1.41
   H+, proton + Malonyl-acyl-carrier-protein + [FA0706] 8:0-acp [Octanoyl-(acyl-carrier-protein)] -> CO2, carbon dioxide + holo-[acyl-carrier-protein] + [FA0706] 10:1;O-acp [3-Oxodecanoyl-(acyl-carrier-protein)]  (chloroplast)
   Genes: LOC120083380 or lcl_NC_052356.1_prot_XP_038895052.1_2087 or lcl_NC_052356.1_prot_XP_038895053.1_2088
   Evidence: PMID 21081696

13. dodecanoyl-[acyl-carrier-protein] hydrolase, EC 3.1.2.21
   H2O, water + [FA0706] 12:0-acp [Lauroyl-(acyl-carrier-protein)] <-> H+, proton + holo-[acyl-carrier-protein] + Dodecanoic acid  (chloroplast)
   Genes: LOC120071362 or LOC120080246

14. enoyl-(acyl carrier protein) reductase, EC 1.3.1.9
   NADH + H+, proton + [FA0706] 10:1(2E)-acp [10:1(2E)-acp [trans-Dec-2-enoyl-(acyl-carrier-protein)]] -> NAD+ + [FA0706] 10:0-acp [Decanoyl-(acyl-carrier-protein)]  (chloroplast)
   Genes: LOC120071562 or lcl_NC_052350.1_prot_XP_038879825.1_1605 or lcl_NC_052350.1_prot_XP_038879826.1_1606

15. ketoacyl-(ACP) synthase I, EC 2.3.1.41
   H+, proton + Malonyl-acyl-carrier-protein + [FA0706] 10:0-acp [Decanoyl-(acyl-carrier-protein)] -> CO2, carbon dioxide + holo-[acyl-carrier-protein] + [FA0706] 12:1;O-acp [3-Oxododecanoyl-(acyl-carrier-protein)]  (chloroplast)
   Genes: LOC120083380 or lcl_NC_052356.1_prot_XP_038895052.1_2087 or lcl_NC_052356.1_prot_XP_038895053.1_2088
   Evidence: PMID 21081696

16. octanoyl-[acyl-carrier protein] hydrolase, EC 3.1.2.21
   H2O, water + [FA0706] 8:0-acp [Octanoyl-(acyl-carrier-protein)] <-> holo-[acyl-carrier-protein] + Octanoic acid  (chloroplast)
   Genes: LOC120071362 or LOC120080246

17. 3-oxoacyl-(acyl-carrier-protein) reductase, EC 1.1.1.100
   NADPH + H+, proton + [FA0706] 12:1;O-acp [3-Oxododecanoyl-(acyl-carrier-protein)] -> NADP+ + [FA0706] 12:0;O-acp [(R)-3-Hydroxydodecanoyl-(acyl-carrier-protein)]  (chloroplast)

18. 3-hydroxyacyl-(acyl-carrier-protein) dehydratase, EC 4.2.1.59
   [FA0706] 12:0;O-acp [(R)-3-Hydroxydodecanoyl-(acyl-carrier-protein)] -> H2O, water + [FA0706] 12:1(2E)-acp [trans-Dodec-2-enoyl-(acyl-carrier-protein)]  (chloroplast)
   Genes: LOC120092139
   Evidence: PMID 19101548

19. hexadecanoyl-[acyl-carrier protein],reduced-ferredoxin:oxygen oxidoreductase (9,10 cis-dehydrogenating), EC 1.14.19.2
   O2, oxygen + 2 H+, proton + 2 Reduced ferredoxin + [FA0706] 16:0-acp [Hexadecanoyl-[acyl-carrier-protein]] <-> 2 H2O, water + 2 Oxidized ferredoxin + Hexadecenoyl-[acyl-carrier protein]  (chloroplast)
   Genes: LOC120075646 or lcl_NC_052352.1_prot_XP_038885157.1_538 or lcl_NC_052352.1_prot_XP_038885158.1_539 or lcl_NC_052354.1_prot_XP_038890737.1_1031

20. enoyl-(acyl carrier protein) reductase, EC 1.3.1.9
   NADH + H+, proton + [FA0706] 12:1(2E)-acp [trans-Dodec-2-enoyl-(acyl-carrier-protein)] -> NAD+ + [FA0706] 12:0-acp [Lauroyl-(acyl-carrier-protein)]  (chloroplast)
   Genes: LOC120071562 or lcl_NC_052350.1_prot_XP_038879825.1_1605 or lcl_NC_052350.1_prot_XP_038879826.1_1606

21. ketoacyl-(ACP) synthase I, EC 2.3.1.41
   H+, proton + Malonyl-acyl-carrier-protein + [FA0706] 12:0-acp [Lauroyl-(acyl-carrier-protein)] -> CO2, carbon dioxide + holo-[acyl-carrier-protein] + [FA0706] 14:1;O-acp [3-Oxotetradecanoyl-(acyl-carrier-protein)]  (chloroplast)
   Genes: LOC120083380 or lcl_NC_052356.1_prot_XP_038895052.1_2087 or lcl_NC_052356.1_prot_XP_038895053.1_2088
   Evidence: PMID 21081696

22. 3-oxoacyl-(acyl-carrier-protein) reductase, EC 1.1.1.100
   NADPH + H+, proton + [FA0706] 14:1;O-acp [3-Oxotetradecanoyl-(acyl-carrier-protein)] -> NADP+ + [FA0706] 14:0;O-acp [(3R)-3-Hydroxytetradecanoyl-(acyl-carrier-protein)]  (chloroplast)

23. 3-hydroxyacyl-(acyl-carrier-protein) dehydratase, EC 4.2.1.59
   [FA0706] 14:0;O-acp [(3R)-3-Hydroxytetradecanoyl-(acyl-carrier-protein)] -> H2O, water + [FA0706] 14:1(2E)-acp [trans-Tetradec-2-enoyl-(acyl-carrier-protein)]  (chloroplast)
   Genes: LOC120092139
   Evidence: PMID 19101548

24. enoyl-(acyl carrier protein) reductase, EC 1.3.1.9
   NADH + H+, proton + [FA0706] 14:1(2E)-acp [trans-Tetradec-2-enoyl-(acyl-carrier-protein)] -> NAD+ + [FA0706] 14:0-acp [Tetradecanoyl-(acyl-carrier-protein)]  (chloroplast)
   Genes: LOC120071562 or lcl_NC_052350.1_prot_XP_038879825.1_1605 or lcl_NC_052350.1_prot_XP_038879826.1_1606

25. ketoacyl-(ACP) synthase I, EC 2.3.1.41
   H+, proton + Malonyl-acyl-carrier-protein + [FA0706] 14:0-acp [Tetradecanoyl-(acyl-carrier-protein)] -> CO2, carbon dioxide + holo-[acyl-carrier-protein] + [FA0706] 16:1;O-acp [3-Oxohexadecanoyl-(acyl-carrier-protein)]  (chloroplast)
   Genes: LOC120083380 or lcl_NC_052356.1_prot_XP_038895052.1_2087 or lcl_NC_052356.1_prot_XP_038895053.1_2088
   Evidence: PMID 21081696

26. 3-oxoacyl-(acyl-carrier-protein) reductase, EC 1.1.1.100
   NADPH + H+, proton + [FA0706] 16:1;O-acp [3-Oxohexadecanoyl-(acyl-carrier-protein)] -> NADP+ + [FA0706] 16:0;O-acp [(3R)-3-Hydroxypalmitoyl-(acyl-carrier-protein)]  (chloroplast)

27. 3-hydroxyacyl-(acyl-carrier-protein) dehydratase, EC 4.2.1.59
   [FA0706] 16:0;O-acp [(3R)-3-Hydroxypalmitoyl-(acyl-carrier-protein)] -> H2O, water + [FA0706] 16:1(2E)-acp [trans-Hexadec-2-enoyl-(acyl-carrier-protein)]  (chloroplast)
   Genes: LOC120092139
   Evidence: PMID 19101548

28. enoyl-(acyl carrier protein) reductase, EC 1.3.1.9
   NADH + H+, proton + [FA0706] 16:1(2E)-acp [trans-Hexadec-2-enoyl-(acyl-carrier-protein)] -> NAD+ + [FA0706] 16:0-acp [Hexadecanoyl-[acyl-carrier-protein]]  (chloroplast)
   Genes: LOC120071562 or lcl_NC_052350.1_prot_XP_038879825.1_1605 or lcl_NC_052350.1_prot_XP_038879826.1_1606

29. ketoacyl-(ACP) synthase II, EC 2.3.1.179
   H+, proton + Malonyl-acyl-carrier-protein + [FA0706] 16:0-acp [Hexadecanoyl-[acyl-carrier-protein]] -> CO2, carbon dioxide + holo-[acyl-carrier-protein] + [FA0706] 18:1;O-acp [3-Oxostearoyl-(acyl-carrier-protein)]  (chloroplast)

30. 3-oxoacyl-(acyl-carrier-protein) reductase, EC 1.1.1.100
   NADPH + H+, proton + [FA0706] 18:1;O-acp [3-Oxostearoyl-(acyl-carrier-protein)] -> NADP+ + [FA0706] 18:0;O-acp [(R)-3-Hydroxyoctadecanoyl-(acyl-carrier-protein)]  (chloroplast)

31. 3-hydroxyacyl-(acyl-carrier-protein) dehydratase, EC 4.2.1.59
   [FA0706] 18:0;O-acp [(R)-3-Hydroxyoctadecanoyl-(acyl-carrier-protein)] -> H2O, water + [FA0706] 18:1(2E)-acp [trans-Octadec-2-enoyl-(acyl-carrier-protein)]  (chloroplast)
   Genes: LOC120092139
   Evidence: PMID 19101548

32. enoyl-(acyl carrier protein) reductase, EC 1.3.1.9
   NADH + H+, proton + [FA0706] 18:1(2E)-acp [trans-Octadec-2-enoyl-(acyl-carrier-protein)] -> NAD+ + [FA0706] 18:0-acp [Stearoyl-(acyl-carrier-protein)]  (chloroplast)
   Genes: LOC120071562 or lcl_NC_052350.1_prot_XP_038879825.1_1605 or lcl_NC_052350.1_prot_XP_038879826.1_1606

33. stearoyl-(acyl-carrier-protein) 9-desaturase, EC 1.14.19.2
   O2, oxygen + 2 H+, proton + 2 Reduced ferredoxin + [FA0706] 18:0-acp [Stearoyl-(acyl-carrier-protein)] -> 2 H2O, water + 2 Oxidized ferredoxin + [FA0706] 18:1(9Z)-acp [Oleoyl-(acyl-carrier-protein)]  (chloroplast)
   Genes: LOC120075646 or lcl_NC_052352.1_prot_XP_038885157.1_538 or lcl_NC_052352.1_prot_XP_038885158.1_539 or lcl_NC_052354.1_prot_XP_038890737.1_1031
   Evidence: PMID 17072561

34. 3-oxoacyl-(acyl-carrier-protein) reductase, EC 1.1.1.100
   NADPH + H+, proton + [FA0706] 6:1;O-acp [3-Oxohexanoyl-(acyl-carrier-protein)] -> NADP+ + [FA0706] 6:0;O-acp [(R)-3-Hydroxyhexanoyl-(acyl-carrier-protein)]  (chloroplast)

35. 3-hydroxyacyl-(acyl-carrier-protein) dehydratase, EC 4.2.1.59
   [FA0706] 6:0;O-acp [(R)-3-Hydroxyhexanoyl-(acyl-carrier-protein)] -> H2O, water + [FA0706] 6:1(2E)-acp [trans-Hex-2-enoyl-(acyl-carrier-protein)]  (chloroplast)
   Genes: LOC120092139
   Evidence: PMID 19101548

36. 3-oxoacyl-(acyl-carrier-protein) reductase, EC 1.1.1.100
   NADPH + H+, proton + [FA0706] 8:1;O-acp [3-Oxooctanoyl-(acyl-carrier-protein)] -> NADP+ + [FA0706] 8:1;O-acp [(3R)-3-Hydroxyoctanoyl-(acyl-carrier-protein)]  (chloroplast)

37. 3-hydroxyacyl-(acyl-carrier-protein) dehydratase, EC 4.2.1.59
   [FA0706] 8:1;O-acp [(3R)-3-Hydroxyoctanoyl-(acyl-carrier-protein)] -> H2O, water + [FA0706] 8:1(2E)-acp [trans-Oct-2-enoyl-(acyl-carrier-protein)]  (chloroplast)
   Genes: LOC120092139
   Evidence: PMID 19101548

38. 3-oxoacyl-(acyl-carrier-protein) reductase, EC 1.1.1.100
   NADPH + H+, proton + [FA0706] 10:1;O-acp [3-Oxodecanoyl-(acyl-carrier-protein)] -> NADP+ + [FA0706] 10:0;O-acp [(R)-3-Hydroxydecanoyl-(acyl-carrier-protein)]  (chloroplast)

39. 3-hydroxyacyl-(acyl-carrier-protein) dehydratase, EC 4.2.1.59
   [FA0706] 10:0;O-acp [(R)-3-Hydroxydecanoyl-(acyl-carrier-protein)] -> H2O, water + [FA0706] 10:1(2E)-acp [10:1(2E)-acp [trans-Dec-2-enoyl-(acyl-carrier-protein)]]  (chloroplast)
   Genes: LOC120092139
   Evidence: PMID 19101548

40. ketoacyl-(ACP) synthase III, EC 2.3.1.180
   [FA0705] CoA 2:0 [Acetyl coenzyme A] + H+, proton + Malonyl-acyl-carrier-protein -> CoA + CO2, carbon dioxide + [FA0706] 4:0-acp [Acetoacetyl-(acyl-carrier-protein)]  (chloroplast)
   Genes: LOC120068425
   Evidence: PMID 20547590

41. acyl-[acyl-carrier-protein]:NAD+ oxidoreductase, EC 1.3.1.9
   NAD+ + Acyl-[acyl-carrier protein] <-> NADH + H+, proton + trans-2,3-Dehydroacyl-[acyl-carrier protein]  (chloroplast)
   Genes: LOC120071562 or lcl_NC_052350.1_prot_XP_038879825.1_1605 or lcl_NC_052350.1_prot_XP_038879826.1_1606

Genes: lcl_NC_052356.1_prot_XP_038893532.1_435, AtCg00500, At2g38040, At5g15530, lcl_NC_052351.1_prot_XP_038882709.1_2765, At5g16390, LOC120071562, lcl_NC_052350.1_prot_XP_038879825.1_1605, lcl_NC_052350.1_prot_XP_038879826.1_1606, LOC120092139, LOC120083380, lcl_NC_052356.1_prot_XP_038895052.1_2087, lcl_NC_052356.1_prot_XP_038895053.1_2088, LOC120068425, LOC120075646, lcl_NC_052352.1_prot_XP_038885157.1_538, lcl_NC_052352.1_prot_XP_038885158.1_539, lcl_NC_052354.1_prot_XP_038890737.1_1031, LOC120071362, LOC120080246